One subsystem of SRR9205606.asm1 (Gibbons-Lab/2021_microbiome_course_data), a genome-scale metabolic model of an organism or community that the file does not name: 27 reactions and 22 genes.
The model file names no subsystems; reactions are grouped by the subsystem or pathway that their identifiers have in BiGG, VMH, KEGG or MetaCyc, so a group may be only a fragment of its pathway.

1. Acireductone dioxygenase, EC 1.13.11.54
   1,2-Dihydroxy-5-(methylthio)pent-1-en-3-one + O2 -> 4-Methylthio-2-oxobutanoate + Formate + H+  (cytosol)

2. Methionine transaminase, EC 2.6.1.5, 2.6.1.57
   4-Methylthio-2-oxobutanoate + L-Glutamate <-> 2-Oxoglutarate + H+ + L-Methionine  (cytosol)
   Genes: k141_39_41 or k141_9_24

3. Methionine adenosyltransferase, EC 2.5.1.6
   ATP + H2O + L-Methionine -> S-Adenosyl-L-methionine + Phosphate + Diphosphate  (cytosol)
   Genes: k141_61_58 or (k141_108_38 and k141_61_58)

4. Cytosine 5 methyltransferase, EC 2.1.1.37
   S-Adenosyl-L-methionine + Cytosine <-> 5-Methylcytosine + S-Adenosyl-L-homocysteine + H+  (cytosol)
   Genes: k141_13_59

5. S-adenosylhomocysteine nucleosidase, EC 3.2.2.9
   S-Adenosyl-L-homocysteine + H2O -> Adenine + S-Ribosyl-L-homocysteine  (cytosol)
   Genes: k141_105_152

6. Adenosylhomocysteinase, EC 3.3.1.1
   S-Adenosyl-L-homocysteine + H2O <-> Adenosine + L-Homocysteine  (cytosol)
   Genes: k141_5_68

7. Cystathionine beta synthase, EC 4.2.1.22
   L-Homocysteine + L-Serine -> L-Cystathionine + H2O  (cytosol)
   Genes: k141_61_226

8. Cystathionine g lyase, EC 4.4.1.1
   L-Cystathionine + H2O -> 2-Oxobutanoate + L-Cysteine + Ammonium  (cytosol)
   Genes: k141_53_13 or k141_57_249

9. Metb1 (rev), EC 2.5.1.48
   O Acetyl L homoserine + L-Cysteine <-> Acetate + L-Cystathionine + H+  (cytosol)
   Genes: k141_132_19 or k141_53_13

10. HCYSS2
   Acetate + H+ + L-Homocysteine + Sulfite + Oxidized thioredoxin -> O Acetyl L homoserine + Reduced thioredoxin + Thiosulfate  (cytosol)
   Genes: k141_57_249

11. O acetylhomoserine  thiol  lyase, EC 2.5.1.49
   O Acetyl L homoserine + Methanethiol -> Acetate + H+ + L-Methionine  (cytosol)
   Genes: k141_57_249 or (k141_100_9 and k141_132_19)

12. Methionine g lyase, EC 4.4.1.11
   H2O + L-Methionine -> 2-Oxobutanoate + Methanethiol + Ammonium  (cytosol)
   Genes: k141_57_249

13. Methionine oxidation (spontaneous)
   Hydrogen peroxide + L-Methionine -> H2O + L-Methionine Sulfoxide  (cytosol)
   Genes: none (spontaneous)

14. L-methionine-S-oxide reductase, EC 1.8.4.13, 1.8.4.14
   L-Methionine Sulfoxide + Reduced thioredoxin -> H2O + L-Methionine + Oxidized thioredoxin  (cytosol)
   Genes: k141_57_145 or k141_79_140 or (k141_10_38 and k141_27_21) or (k141_10_38 and k141_57_145) or (k141_27_21 and k141_79_140) or (k141_57_145 and k141_79_140)

15. Methionine oxidation 2 (spontaneous)
   Hydrogen peroxide + L-Methionine -> H2O + L-methionine-R-sulfoxide  (cytosol)
   Genes: none (spontaneous)

16. L-methionine-R-sulfoxide reductase, EC 1.8.4.14
   L-methionine-R-sulfoxide + Reduced thioredoxin -> H2O + L-Methionine + Oxidized thioredoxin  (cytosol)
   Genes: k141_57_145 or k141_79_140 or (k141_10_38 and k141_27_21) or (k141_10_38 and k141_57_145) or (k141_27_21 and k141_79_140) or (k141_57_145 and k141_79_140)

17. MS_1
   L-Homocysteine + 5 Methyltetrahydropteroyltri L glutamate C25H36N8O12 <-> Tetrahydropteroyltri L glutamate C24H34N8O12 + L-Methionine  (cytosol)
   Genes: k141_33_208

18. O acetylhomoserine  thiol  lyase, EC 2.5.1.49
   O Acetyl L homoserine + Hydrogen sulfide -> Acetate + H+ + L-Homocysteine  (cytosol)
   Genes: k141_132_19 or k141_57_249

19. Homocysteine S-methyltransferase, EC 2.1.1.10
   S-Adenosyl-L-methionine + L-Homocysteine -> S-Adenosyl-L-homocysteine + H+ + L-Methionine  (cytosol)
   Genes: k141_105_147 or k141_27_64

20. Methionine synthase, EC 2.1.1.13
   5-Methyltetrahydrofolate + L-Homocysteine -> H+ + L-Methionine + 5,6,7,8-Tetrahydrofolate  (cytosol)
   Genes: k141_27_64

21. O succinylhomoserine lyase  H2S, EC 2.5.1.-, 2.5.1.48
   Hydrogen sulfide + O-Succinyl-L-homoserine <-> L-Homocysteine + Succinate + H+  (cytosol)
   Genes: k141_132_19 or k141_57_249

22. O-succinylhomoserine lyase (H2S), EC 2.5.1.-, 2.5.1.48
   Hydrogen sulfide + O-Succinyl-L-homoserine <-> H+ + L-Homocysteine + Succinate  (cytosol)
   Genes: k141_132_19 or k141_57_249

23. Cystathionine b-lyase, EC 4.4.1.8
   L-Cystathionine + H2O -> L-Homocysteine + Ammonium + Pyruvate  (cytosol)
   Genes: k141_137_102 or k141_53_13 or k141_57_249 or k141_87_86

24. O-succinylhomoserine lyase (L-cysteine), EC 2.5.1.48
   L-Cysteine + O-Succinyl-L-homoserine -> L-Cystathionine + H+ + Succinate  (cytosol)
   Genes: k141_132_19 or k141_53_13 or k141_57_249

25. Homoserine O trans acetylase, EC 2.3.1.31
   Acetyl-CoA + L-Homoserine -> O Acetyl L homoserine + Coenzyme A  (cytosol)
   Genes: k141_57_249 or k141_9_26

26. Homoserine O-succinyltransferase, EC 2.3.1.46
   L-Homoserine + Succinyl-CoA -> Coenzyme A + O-Succinyl-L-homoserine  (cytosol)
   Genes: k141_9_26

27. O succinylhomoserine lyase  elimination   reversible, EC 2.5.1.48, 4.2.99.9
   H2O + O-Succinyl-L-homoserine -> 2-Oxobutanoate + H+ + Ammonium + Succinate  (cytosol)
   Genes: k141_132_19

Genes: k141_105_152, k141_5_68, k141_57_249, k141_100_9, k141_132_19, k141_39_41, k141_9_24, k141_53_13, k141_137_102, k141_87_86, k141_61_226, k141_13_59, k141_105_147, k141_27_64, k141_9_26, k141_61_58, k141_108_38, k141_57_145, k141_79_140, k141_10_38, k141_27_21, k141_33_208

Subsystem: Methionine Metabolism